Skeletal Muscle ['T1(81446)'] (ACabbia/tissueModels-distance): Methionine and cysteine metabolism
Organism: an organism or community that the file does not name
6 reactions and 12 genes.
The model file names no subsystems; reactions are grouped by the subsystem or pathway that their identifiers have in BiGG, VMH, KEGG or MetaCyc, so a group may be only a fragment of its pathway.

reaction | equation | compartment | EC | gene rule | PMID
adenosylhomocysteinase | S-adenosyl-L-homocysteine + H2O ⇌ adenosine + L-homocysteine | cytoplasm | - | HGNC:343 or HGNC:344 | -
3-Mercaptolactate:NAD+ oxidoreductase | 3-mercaptolactic acid + NAD(1-) ⇌ H+ + 3-mercaptopyruvate + NADH(2-) | cytoplasm | - | HGNC:21481 or HGNC:28335 or HGNC:30866 or (HGNC:6535 and HGNC:6541) or HGNC:6535 or HGNC:6541 or HGNC:6544 | -
Sulfite:oxygen oxidoreductase Sulfur metabolism EC:1.8.3.1 | H2O + dioxygen + hydrogensulfite → hydrogen peroxide + sulfate | mitochondrion | 1.8.3.1 | HGNC:11460 | -
L-Serine hydro-lyase (adding homocysteine) Glycine, serine and threonine metabolism EC:4.2.1.22 | hydrosulfide + H+ + L-serine → L-cysteine + H2O | cytoplasm | - | HGNC:1550 | -
NADPH:CoA-glutathione oxidoreductase EC:1.8.1.9 | 2 L-cysteine + NADP(3-) ⇌ L-cystine + H+ + NADPH(4-) | cytoplasm | 1.8.1.10 | HGNC:12437 or HGNC:18155 | -
Formation of sulfocysteine | L-cysteine + 3 H+ + sulfate ⇌ H2O + S-sulfo-L-cysteine | cytoplasm | - | - | -

Genes: HGNC:343, HGNC:344, HGNC:21481, HGNC:28335, HGNC:30866, HGNC:6535, HGNC:6541, HGNC:6544, HGNC:12437, HGNC:18155, HGNC:11460, HGNC:1550